EMBL GEMs Enterobacter cloacae subsp cloacae ATCC 13047: Purine and Pyrimidine Biosynthesis
Organism: Enterobacter cloacae subsp cloacae ATCC 13047
24 reactions and 23 genes.
The model file names no subsystems; reactions are grouped by the subsystem or pathway that their identifiers have in BiGG, VMH, KEGG or MetaCyc, so a group may be only a fragment of its pathway.

1. Phosphoribosylaminoimidazole carboxylase (mutase rxn), EC 5.4.99.18
   5-amino-1-(5-phospho-D-ribosyl)imidazole-4-carboxylate <=> 5-phosphoribosyl-5-carboxyaminoimidazole  (cytosol)
   Genes: YP_003611777.1

2. Aspartate carbamoyltransferase, EC 2.1.3.2
   L-Aspartate + Carbamoyl phosphate => N-Carbamoyl-L-aspartate + H+ + Phosphate  (cytosol)
   Genes: YP_003611178.1 or (YP_003611177.1 and YP_003611178.1)

3. Dihydroorotase, EC 3.5.2.3
   (S)-Dihydroorotate + H2O <=> N-Carbamoyl-L-aspartate + H+  (cytosol)
   Genes: YP_003613068.1

4. CTP synthase (glutamine), EC 6.3.4.2
   ATP + L-Glutamine + H2O + UTP => ADP + CTP + L-Glutamate + 2 H+ + Phosphate  (cytosol)
   Genes: YP_003614597.1

5. Dihydoorotic acid dehydrogenase (quinone8)
   (S)-Dihydroorotate + Ubiquinone-8 => Orotate + Ubiquinol-8  (cytosol)
   Genes: YP_003613191.1

6. Orotate phosphoribosyltransferase, EC 2.4.2.10
   Orotidine 5'-phosphate + Diphosphate <=> Orotate + 5-Phospho-alpha-D-ribose 1-diphosphate  (cytosol)
   Genes: YP_003610636.1

7. Glutamine phosphoribosyldiphosphate amidotransferase, EC 2.4.2.14
   L-Glutamine + H2O + 5-Phospho-alpha-D-ribose 1-diphosphate => L-Glutamate + Diphosphate + 5-Phospho-beta-D-ribosylamine  (cytosol)
   Genes: YP_003614144.1

8. Phosphoribosylglycinamide synthase, EC 6.3.4.13
   ATP + Glycine + 5-Phospho-beta-D-ribosylamine <=> ADP + N1-(5-Phospho-D-ribosyl)glycinamide + H+ + Phosphate  (cytosol)
   Genes: YP_003610779.1

9. Phosphoribosylglycinamide formyltransferase, EC 2.1.2.2
   10-Formyltetrahydrofolate + N1-(5-Phospho-D-ribosyl)glycinamide <=> N2-Formyl-N1-(5-phospho-D-ribosyl)glycinamide + H+ + 5,6,7,8-Tetrahydrofolate  (cytosol)
   Genes: YP_003614275.1

10. Phosphoribosylformylglycinamidine synthase, EC 6.3.5.3
   ATP + N2-Formyl-N1-(5-phospho-D-ribosyl)glycinamide + L-Glutamine + H2O => ADP + 2-(Formamido)-N1-(5-phospho-D-ribosyl)acetamidine + L-Glutamate + H+ + Phosphate  (cytosol)
   Genes: YP_003614377.1

11. Phosphoribosylaminoimidazole synthase, EC 6.3.3.1
   ATP + 2-(Formamido)-N1-(5-phospho-D-ribosyl)acetamidine => ADP + 5-amino-1-(5-phospho-D-ribosyl)imidazole + 2 H+ + Phosphate  (cytosol)
   Genes: YP_003614274.1

12. Phosphoribosylaminoimidazole carboxylase, EC 6.3.4.18
   5-amino-1-(5-phospho-D-ribosyl)imidazole + ATP + Bicarbonate => 5-phosphoribosyl-5-carboxyaminoimidazole + ADP + H+ + Phosphate  (cytosol)
   Genes: YP_003611776.1

13. Phosphoribosylaminoimidazolecarboxamide formyltransferase, EC 2.1.2.3
   10-Formyltetrahydrofolate + 5-Amino-1-(5-Phospho-D-ribosyl)imidazole-4-carboxamide <=> 5-Formamido-1-(5-phospho-D-ribosyl)imidazole-4-carboxamide + 5,6,7,8-Tetrahydrofolate  (cytosol)
   Genes: YP_003610780.1

14. IMP cyclohydrolase, EC 3.5.4.10
   H2O + IMP <=> 5-Formamido-1-(5-phospho-D-ribosyl)imidazole-4-carboxamide  (cytosol)
   Genes: YP_003610780.1

15. GAR transformylase-T, EC 2.1.2.-
   ATP + Formate + N1-(5-Phospho-D-ribosyl)glycinamide => ADP + N2-Formyl-N1-(5-phospho-D-ribosyl)glycinamide + H+ + Phosphate  (cytosol)
   Genes: YP_003611958.1

16. Dihydroorotic acid (menaquinone-8)
   (S)-Dihydroorotate + Menaquinone 8 => Menaquinol 8 + Orotate  (cytosol)
   Genes: YP_003613191.1

17. Orotidine-5'-phosphate decarboxylase, EC 4.1.1.23
   H+ + Orotidine 5'-phosphate => CO2 + UMP  (cytosol)
   Genes: YP_003612255.1

18. Phosphoribosylaminoimidazolesuccinocarboxamide synthase, EC 6.3.2.6
   5-amino-1-(5-phospho-D-ribosyl)imidazole-4-carboxylate + L-Aspartate + ATP => (S)-2-[5-Amino-1-(5-phospho-D-ribosyl)imidazole-4-carboxamido]succinate + ADP + H+ + Phosphate  (cytosol)
   Genes: YP_003614257.1

19. Adenylosuccinate lyase, EC 4.3.2.2
   (S)-2-[5-Amino-1-(5-phospho-D-ribosyl)imidazole-4-carboxamido]succinate <=> 5-Amino-1-(5-Phospho-D-ribosyl)imidazole-4-carboxamide + Fumarate  (cytosol)
   Genes: YP_003612995.1

20. Adenylsuccinate lyase, EC 4.3.2.2
   N6-(1,2-Dicarboxyethyl)-AMP <=> AMP + Fumarate  (cytosol)
   Genes: YP_003612995.1

21. Adenylosuccinate synthase, EC 6.3.4.4
   L-Aspartate + GTP + IMP => N6-(1,2-Dicarboxyethyl)-AMP + GDP + 2 H+ + Phosphate  (cytosol)
   Genes: YP_003611090.1

22. GMP reductase, EC 1.7.1.7
   GMP + 2 H+ + NADPH => IMP + NADP+ + Ammonium  (cytosol)
   Genes: YP_003611413.1

23. IMP dehydrogenase, EC 1.1.1.205
   H2O + IMP + NAD+ => H+ + NADH + Xanthosine 5'-phosphate  (cytosol)
   Genes: YP_003613653.1 or YP_003614328.1

24. GMP synthase, EC 6.3.5.2
   ATP + L-Glutamine + H2O + Xanthosine 5'-phosphate => AMP + L-Glutamate + GMP + 2 H+ + Diphosphate  (cytosol)
   Genes: YP_003614327.1